Lactobacillus rhamnosus strain IBL027 (Tjmoutinho/Lactobacillus): Drug metabolism - cytochrome P450
Organism: Lacticaseibacillus rhamnosus
3 reactions and 2 genes.
The model file names no subsystems; reactions are grouped by the subsystem or pathway that their identifiers have in BiGG, VMH, KEGG or MetaCyc, so a group may be only a fragment of its pathway.

1. 4-hydroxy-5-phenyltetrahydro-1,3-oxazin-2-one:NAD+ oxidoreductase (rxn11838_c), EC 1.1.1.1
   NAD + 4-Hydroxy-5-phenyltetrahydro-1,3-oxazin-2-one <=> NADH + H+ + 5-Phenyl-1,3-oxazinane-2,4-dione  (cytosol)
   Genes: 47715_._314_._peg_._155 or 47715_._314_._peg_._898

2. alcophosphamide:NAD+ oxidoreductase (rxn11809_c), EC 1.1.1.1
   NADH + H+ + Aldophosphamide <=> NAD + Alcophosphamide  (cytosol)
   Genes: 47715_._314_._peg_._155 or 47715_._314_._peg_._898

3. 2-phenyl-1,3-propanediol monocarbamate:NAD+ oxidoreductase (rxn11834_c), EC 1.1.1.1
   NAD + 2-Phenyl-1,3-propanediol monocarbamate <=> NADH + H+ + 3-Carbamoyl-2-phenylpropionaldehyde  (cytosol)
   Genes: 47715_._314_._peg_._155 or 47715_._314_._peg_._898